One subsystem of Model Exported from COBRA Toolbox (emilpaulitz/PCM), a genome-scale metabolic model of an organism or community that the file does not name: 8 reactions and 4 genes.

reaction | equation | compartment | EC | gene rule | PMID
prephenate hydro-lyase (decarboxylating; phenylpyruvate-forming) | H+, proton + Prephenate + 64.8385 prot_G00306 → H2O, water + Phenylpyruvate + CO2, carbon dioxide | chloroplast | 4.2.1.91, 4.2.1.51 | ATYo_0_1G17220 | -
prephenate hydro-lyase (decarboxylating; phenylpyruvate-forming) (reversible) | H2O, water + Phenylpyruvate + CO2, carbon dioxide + 1.70068 prot_G00306 → H+, proton + Prephenate | chloroplast | 4.2.1.91, 4.2.1.51 | ATYo_0_1G17220 | -
prephenate hydro-lyase (decarboxylating; phenylpyruvate-forming) | H+, proton + Prephenate + 66.7569 prot_G00575 → H2O, water + Phenylpyruvate + CO2, carbon dioxide | chloroplast | 4.2.1.91, 4.2.1.51 | ATYo_0_2G26870 | -
prephenate hydro-lyase (decarboxylating; phenylpyruvate-forming) (reversible) | H2O, water + Phenylpyruvate + CO2, carbon dioxide + 1.751 prot_G00575 → H+, proton + Prephenate | chloroplast | 4.2.1.91, 4.2.1.51 | ATYo_0_2G26870 | -
prephenate hydro-lyase (decarboxylating; phenylpyruvate-forming) | H+, proton + Prephenate + 61.1372 prot_G00707 → H2O, water + Phenylpyruvate + CO2, carbon dioxide | chloroplast | 4.2.1.91, 4.2.1.51 | ATYo_0_3G16960 | -
prephenate hydro-lyase (decarboxylating; phenylpyruvate-forming) (reversible) | H2O, water + Phenylpyruvate + CO2, carbon dioxide + 1.6036 prot_G00707 → H+, proton + Prephenate | chloroplast | 4.2.1.91, 4.2.1.51 | ATYo_0_3G16960 | -
prephenate hydro-lyase (decarboxylating; phenylpyruvate-forming) | H+, proton + Prephenate + 66.3941 prot_G01501 → H2O, water + Phenylpyruvate + CO2, carbon dioxide | chloroplast | 4.2.1.91, 4.2.1.51 | ATYo_0_5G29380 | -
prephenate hydro-lyase (decarboxylating; phenylpyruvate-forming) (reversible) | H2O, water + Phenylpyruvate + CO2, carbon dioxide + 1.74148 prot_G01501 → H+, proton + Prephenate | chloroplast | 4.2.1.91, 4.2.1.51 | ATYo_0_5G29380 | -

Genes: ATYo_0_1G17220, ATYo_0_2G26870, ATYo_0_3G16960, ATYo_0_5G29380

Subsystem: MetaCyc:L-phenylalanine biosynthesis III (cytosolic, plants)